One subsystem of AGORA2 Escherichia coli KTE69, a genome-scale metabolic model of Escherichia coli KTE69, version 2.01: 4 reactions and 2 genes.

- Coniferaldehyde + Water + Nicotinamide adenine dinucleotide phosphate <-> Ferulate + 2 proton + Nicotinamide adenine dinucleotide phosphate - reduced in the cytosol. Coniferyl aldehyde:NADP oxidoreductase, encoded by A1UA_RS13370 or WP_001330437.1.
- Coniferaldehyde + Water + Nicotinamide adenine dinucleotide <-> Ferulate + 2 proton + Nicotinamide adenine dinucleotide - reduced in the cytosol. Coniferyl aldehyde:NAD oxidoreductase, encoded by WP_001330437.1 or A1UA_RS13370.
- Water + Nicotinamide adenine dinucleotide phosphate + Sinapaldehyde <-> 2 proton + Nicotinamide adenine dinucleotide phosphate - reduced + Sinapate in the cytosol. sinapoyl aldehyde:NADP oxidoreductase, encoded by WP_001330437.1 or A1UA_RS13370.
- Water + Nicotinamide adenine dinucleotide + Sinapaldehyde <-> 2 proton + Nicotinamide adenine dinucleotide - reduced + Sinapate in the cytosol. sinapoyl aldehyde:NAD oxidoreductase, encoded by A1UA_RS13370 or WP_001330437.1.

Subsystem: Phenylpropanoid biosynthesis